One subsystem of AGORA2 Acinetobacter baumannii AB 2008 15 52, a genome-scale metabolic model of Acinetobacter baumannii AB 2008 15 52, version 2.01: 310 reactions (part 2 of 2).

153. Glycyl-L-phenylalanine transport via ABC system, periplasmatic
   ATP [cytosol] + Glycylphenylalanine [periplasm] + Water [cytosol] -> ADP [cytosol] + Glycylphenylalanine [cytosol] + proton [cytosol] + hydrogenphosphate [cytosol]

154. Glycylproline diffusion extracellular to periplasm
   Glycylproline [extracellular space] <-> Glycylproline [periplasm]

155. Glycyl-L-proline transport via ABC system, periplasmatic
   ATP [cytosol] + Glycylproline [periplasm] + Water [cytosol] -> ADP [cytosol] + Glycylproline [cytosol] + proton [cytosol] + hydrogenphosphate [cytosol]

156. Glycyl-L-tyrosine diffusion extracellular to periplasm
   Glycyl-L-tyrosine [extracellular space] <-> Glycyl-L-tyrosine [periplasm]

157. Glycyl-L-tyrosine transport via ABC system, periplasmatic
   ATP [cytosol] + Glycyl-L-tyrosine [periplasm] + Water [cytosol] -> ADP [cytosol] + Glycyl-L-tyrosine [cytosol] + proton [cytosol] + hydrogenphosphate [cytosol]

158. Glycine diffusion extracellular to periplasm
   Glycine [extracellular space] <-> Glycine [periplasm]

159. Glycine Reversible Transport via Proton Symport, periplasmatic
   Glycine [periplasm] + proton [periplasm] <-> Glycine [cytosol] + proton [cytosol]

160. Water diffusion extracellular to periplasm
   Water [extracellular space] <-> Water [periplasm]

161. H2O Transport via Diffusion, periplasmatic
   Water [periplasm] <-> Water [cytosol]

162. Malonate diffusion extracellular to periplasm
   Malonate [extracellular space] <-> Malonate [periplasm]

163. Transport of malonate [extraorganism-cytosol](secondary symport), periplasmatic
   Malonate [periplasm] + Sodium [periplasm] <-> Malonate [cytosol] + Sodium [cytosol]

164. Hexadecanoate (n-C16:0) diffusion extracellular to periplasm
   Hexadecanoate (n-C16:0) [extracellular space] <-> Hexadecanoate (n-C16:0) [periplasm]

165. Hexadecanoate transport via proton symport, periplasmatic
   proton [periplasm] + Hexadecanoate (n-C16:0) [periplasm] -> proton [cytosol] + Hexadecanoate (n-C16:0) [cytosol]

166. hexanesulfonate diffusion extracellular to periplasm
   hexanesulfonate [extracellular space] <-> hexanesulfonate [periplasm]

167. hexanesulfonate transport via ABC system, periplasmatic
   ATP [cytosol] + Water [cytosol] + hexanesulfonate [periplasm] -> ADP [cytosol] + proton [cytosol] + hexanesulfonate [cytosol] + hydrogenphosphate [cytosol]

168. Mercury (Hg+2) ABC transporter, periplasmatic
   ATP [cytosol] + Water [cytosol] + Hg2+ [cytosol] -> ADP [cytosol] + proton [cytosol] + Hg2+ [periplasm] + hydrogenphosphate [cytosol]

169. Hg2+ diffusion extracellular to periplasm
   Hg2+ [extracellular space] <-> Hg2+ [periplasm]

170. L-histidine diffusion extracellular to periplasm
   L-histidine [extracellular space] <-> L-histidine [periplasm]

171. Transport of L-Histidine by Y+ Transporter, periplasmatic
   L-histidine [cytosol] <-> L-histidine [periplasm]

172. L histidine transport in via proton symport, periplasmatic
   proton [periplasm] + L-histidine [periplasm] -> proton [cytosol] + L-histidine [cytosol]

173. Hypoxanthine diffusion extracellular to periplasm
   Hypoxanthine [extracellular space] <-> Hypoxanthine [periplasm]

174. Hypoxanthine Transport, periplasmatic
   Hypoxanthine [periplasm] <-> Hypoxanthine [cytosol]

175. proton diffusion extracellular to periplasm
   proton [extracellular space] <-> proton [periplasm]

176. L-isoleucine diffusion extracellular to periplasm
   L-isoleucine [extracellular space] <-> L-isoleucine [periplasm]

177. L-isoleucine reversible transport via proton symport, periplasmatic
   proton [periplasm] + L-isoleucine [periplasm] <-> proton [cytosol] + L-isoleucine [cytosol]

178. Isethionic acid diffusion extracellular to periplasm
   Isethionic acid [extracellular space] <-> Isethionic acid [periplasm]

179. isethionate transport via ABC system, periplasmatic
   ATP [cytosol] + Water [cytosol] + Isethionic acid [periplasm] -> ADP [cytosol] + proton [cytosol] + Isethionic acid [cytosol] + hydrogenphosphate [cytosol]

180. D-lactate diffusion extracellular to periplasm
   D-lactate [extracellular space] <-> D-lactate [periplasm]

181. D-Lactate Transport via Proton Symport, periplasmatic
   proton [periplasm] + D-lactate [periplasm] <-> proton [cytosol] + D-lactate [cytosol]

182. L-lactate diffusion extracellular to periplasm
   L-lactate [extracellular space] <-> L-lactate [periplasm]

183. L-Lactate Reversible Transport via Proton Symport, periplasmatic
   proton [periplasm] + L-lactate [periplasm] <-> proton [cytosol] + L-lactate [cytosol]

184. L-cysteate(1-) diffusion extracellular to periplasm
   L-cysteate(1-) [extracellular space] <-> L-cysteate(1-) [periplasm]

185. L-cysteate transport via ABC system, periplasmatic
   L-cysteate(1-) [periplasm] + ATP [cytosol] + Water [cytosol] -> L-cysteate(1-) [cytosol] + ADP [cytosol] + proton [cytosol] + hydrogenphosphate [cytosol]

186. L-leucine diffusion extracellular to periplasm
   L-leucine [extracellular space] <-> L-leucine [periplasm]

187. L-leucine reversible transport via proton symport, periplasmatic
   proton [periplasm] + L-leucine [periplasm] <-> proton [cytosol] + L-leucine [cytosol]

188. L-lysine diffusion extracellular to periplasm
   L-lysine [extracellular space] <-> L-lysine [periplasm]

189. L-lysine transport out via proton antiport (cytoplasm to extracellular), periplasmatic
   proton [periplasm] + L-lysine [cytosol] -> proton [cytosol] + L-lysine [periplasm]

190. Maltose diffusion extracellular to periplasm
   Maltose [extracellular space] <-> Maltose [periplasm]

191. maltose transport via PEP:Pyr PTS, periplasmatic
   Maltose [periplasm] + Phosphoenolpyruvate [cytosol] -> Maltose 6-phosphate [cytosol] + Pyruvate [cytosol]

192. (S)-malate(2-) diffusion extracellular to periplasm
   L-malate [extracellular space] <-> L-malate [periplasm]

193. Malate transport via proton symport (2 H), periplasmatic
   2 proton [periplasm] + L-malate [periplasm] -> 2 proton [cytosol] + L-malate [cytosol]

194. L-malate reversible transport via proton symport, periplasmatic
   proton [periplasm] + L-malate [periplasm] <-> proton [cytosol] + L-malate [cytosol]

195. D-Mannose diffusion extracellular to periplasm
   D-Mannose [extracellular space] <-> D-Mannose [periplasm]

196. D-mannose transport via PEP:Pyr PTS, periplasmatic
   D-Mannose [periplasm] + Phosphoenolpyruvate [cytosol] -> D-Mannose 6-phosphate [cytosol] + Pyruvate [cytosol]

197. methanol diffusion extracellular to periplasm
   methanol [extracellular space] <-> methanol [periplasm]

198. Methanol Diffusion, periplasmatic
   methanol [periplasm] <-> methanol [cytosol]

199. L-methionyl-L-alanine diffusion extracellular to periplasm
   L-methionyl-L-alanine [extracellular space] <-> L-methionyl-L-alanine [periplasm]

200. L-methionyl-L-alanine transport via ABC system, periplasmatic
   ATP [cytosol] + Water [cytosol] + L-methionyl-L-alanine [periplasm] -> ADP [cytosol] + proton [cytosol] + L-methionyl-L-alanine [cytosol] + hydrogenphosphate [cytosol]

201. L-methionine-R-sulfoxide diffusion extracellular to periplasm
   L-methionine-R-sulfoxide [extracellular space] <-> L-methionine-R-sulfoxide [periplasm]

202. L-methionine R-oxide transport via ABC system, periplasmatic
   ATP [cytosol] + Water [cytosol] + L-methionine-R-sulfoxide [periplasm] -> ADP [cytosol] + proton [cytosol] + L-methionine-R-sulfoxide [cytosol] + hydrogenphosphate [cytosol]

203. L-Methionine Sulfoxide diffusion extracellular to periplasm
   L-Methionine Sulfoxide [extracellular space] <-> L-Methionine Sulfoxide [periplasm]

204. L-methionine S-oxide transport via ABC system, periplasmatic
   ATP [cytosol] + Water [cytosol] + L-Methionine Sulfoxide [periplasm] -> ADP [cytosol] + proton [cytosol] + L-Methionine Sulfoxide [cytosol] + hydrogenphosphate [cytosol]

205. D-Methionine diffusion extracellular to periplasm
   D-Methionine [extracellular space] <-> D-Methionine [periplasm]

206. D-methionine transport via ABC system, periplasmatic
   ATP [cytosol] + Water [cytosol] + D-Methionine [periplasm] -> ADP [cytosol] + proton [cytosol] + D-Methionine [cytosol] + hydrogenphosphate [cytosol]

207. L-methionine diffusion extracellular to periplasm
   L-methionine [extracellular space] <-> L-methionine [periplasm]

208. L-methionine transport via ABC system, periplasmatic
   ATP [cytosol] + Water [cytosol] + L-methionine [periplasm] -> ADP [cytosol] + proton [cytosol] + L-methionine [cytosol] + hydrogenphosphate [cytosol]

209. magnesium diffusion extracellular to periplasm
   magnesium [extracellular space] <-> magnesium [periplasm]

210. magnesium transport via ABC system, periplasmatic
   ATP [cytosol] + Water [cytosol] + magnesium [periplasm] -> ADP [cytosol] + proton [cytosol] + magnesium [cytosol] + hydrogenphosphate [cytosol]

211. magnesium transport in/out via permease (no H+), periplasmatic
   magnesium [cytosol] <-> magnesium [periplasm]

212. Menaquinone Secretion/ Uptake (Menaquinone 8), periplasmatic
   Menaquinone 8 [cytosol] <-> Menaquinone 8 [periplasm]

213. Menaquinone 8 diffusion extracellular to periplasm
   Menaquinone 8 [extracellular space] <-> Menaquinone 8 [periplasm]

214. Mn2+ diffusion extracellular to periplasm
   Mn2+ [extracellular space] <-> Mn2+ [periplasm]

215. manganese transport in via proton symport, periplasmatic
   proton [periplasm] + Mn2+ [periplasm] -> proton [cytosol] + Mn2+ [cytosol]

216. D-Mannitol diffusion extracellular to periplasm
   D-Mannitol [extracellular space] <-> D-Mannitol [periplasm]

217. mannitol transport via PEP:Pyr PTS, periplasmatic
   D-Mannitol [periplasm] + Phosphoenolpyruvate [cytosol] -> D-Mannitol 1-phosphate [cytosol] + Pyruvate [cytosol]

218. 3-(n-Morpholino)Propanesulfonic Acid diffusion extracellular to periplasm
   3-(n-Morpholino)Propanesulfonic Acid [extracellular space] <-> 3-(n-Morpholino)Propanesulfonic Acid [periplasm]

219. MOPS transport via ABC system, periplasmatic
   ATP [cytosol] + Water [cytosol] + 3-(n-Morpholino)Propanesulfonic Acid [periplasm] -> ADP [cytosol] + proton [cytosol] + 3-(n-Morpholino)Propanesulfonic Acid [cytosol] + hydrogenphosphate [cytosol]

220. methanesulfonate diffusion extracellular to periplasm
   methanesulfonate [extracellular space] <-> methanesulfonate [periplasm]

221. methanesulfonate transport via ABC system (periplasm), periplasmatic
   ATP [cytosol] + Water [cytosol] + methanesulfonate [periplasm] -> ADP [cytosol] + proton [cytosol] + methanesulfonate [cytosol] + hydrogenphosphate [cytosol]

222. Sodium diffusion extracellular to periplasm
   Sodium [extracellular space] <-> Sodium [periplasm]

223. Nicotinate diffusion extracellular to periplasm
   Nicotinate [extracellular space] <-> Nicotinate [periplasm]

224. Uptake of Nicotinic Acid , periplasmatic
   Nicotinate [periplasm] -> Nicotinate [cytosol]

225. Nitrosochloramphenicol diffusion extracellular to periplasm
   Nitrosochloramphenicol [extracellular space] <-> Nitrosochloramphenicol [periplasm]

226. Nitrosochloramphenicol transport, reversible, hypothetical reaction, periplasmatic
   Nitrosochloramphenicol [periplasm] <-> Nitrosochloramphenicol [cytosol]

227. Transport of Ammonium ion, periplasmatic
   Ammonium [periplasm] <-> Ammonium [cytosol]

228. Ammonium diffusion extracellular to periplasm
   Ammonium [extracellular space] <-> Ammonium [periplasm]

229. NMN diffusion extracellular to periplasm
   NMN [extracellular space] <-> NMN [periplasm]

230. NMN permease, periplasmatic
   NMN [periplasm] -> NMN [cytosol]

231. Nitrite diffusion extracellular to periplasm
   Nitrite [extracellular space] <-> Nitrite [periplasm]

232. Nitrate diffusion extracellular to periplasm
   Nitrate [extracellular space] <-> Nitrate [periplasm]

233. nitrate transport via ABC system, periplasmatic, EC 3.6.3.26
   ATP [cytosol] + Water [cytosol] + Nitrate [periplasm] -> ADP [cytosol] + proton [cytosol] + Nitrate [cytosol] + hydrogenphosphate [cytosol]

234. nitrate transport in via proton symport, periplasmatic
   proton [periplasm] + Nitrate [periplasm] -> proton [cytosol] + Nitrate [cytosol]

235. Nitrazepam, Benzalin, Neozepam diffusion extracellular to periplasm
   Nitrazepam, Benzalin, Neozepam [extracellular space] <-> Nitrazepam, Benzalin, Neozepam [periplasm]

236. Nitrazepam transport, reversible, hypothetical reaction, periplasmatic
   Nitrazepam, Benzalin, Neozepam [periplasm] <-> Nitrazepam, Benzalin, Neozepam [cytosol]

237. O2 transport in via diffusion, periplasmatic
   O2 [periplasm] -> O2 [cytosol]

238. O2 diffusion extracellular to periplasm
   O2 [extracellular space] <-> O2 [periplasm]

239. octadecanoate (n-C18:0) diffusion extracellular to periplasm
   octadecanoate (n-C18:0) [extracellular space] <-> octadecanoate (n-C18:0) [periplasm]

240. Octadecanoate transport via proton symport, periplasmatic
   proton [periplasm] + octadecanoate (n-C18:0) [periplasm] -> proton [cytosol] + octadecanoate (n-C18:0) [cytosol]

241. Oxalate secretion by diffusion, periplasmatic
   oxalate(2-) [cytosol] -> oxalate(2-) [periplasm]

242. oxalate(2-) diffusion extracellular to periplasm
   oxalate(2-) [extracellular space] <-> oxalate(2-) [periplasm]

243. phenylacetate diffusion extracellular to periplasm
   phenylacetate [extracellular space] <-> phenylacetate [periplasm]

244. phenylacetate transport in via proton symporter, periplasmatic
   proton [periplasm] + phenylacetate [periplasm] <-> proton [cytosol] + phenylacetate [cytosol]

245. Lead diffusion extracellular to periplasm
   Lead [extracellular space] <-> Lead [periplasm]

246. Lead (Pb+2) ABC transporter, periplasmatic
   ATP [cytosol] + Water [cytosol] + Lead [cytosol] -> ADP [cytosol] + proton [cytosol] + Lead [periplasm] + hydrogenphosphate [cytosol]

247. Protoheme diffusion extracellular to periplasm
   Protoheme [extracellular space] <-> Protoheme [periplasm]

248. Heme transport via ABC system, periplasmatic
   ATP [cytosol] + Water [cytosol] + Protoheme [periplasm] -> ADP [cytosol] + proton [cytosol] + Protoheme [cytosol] + hydrogenphosphate [cytosol]

249. L-phenylalanine diffusion extracellular to periplasm
   L-phenylalanine [extracellular space] <-> L-phenylalanine [periplasm]

250. L-phenylalanine transport via proton symport, periplasmatic
   proton [periplasm] + L-phenylalanine [periplasm] -> proton [cytosol] + L-phenylalanine [cytosol]

251. Transport of L-Phenylalanine  via Diffusion, periplasmatic
   L-phenylalanine [periplasm] <-> L-phenylalanine [cytosol]

252. keto-phenylpyruvate diffusion extracellular to periplasm
   keto-phenylpyruvate [extracellular space] <-> keto-phenylpyruvate [periplasm]

253. Phenylpyruvate transport in via proton symport reversible, periplasmatic
   proton [periplasm] + keto-phenylpyruvate [periplasm] <-> proton [cytosol] + keto-phenylpyruvate [cytosol]

254. Pimelate diffusion extracellular to periplasm
   Pimelate [extracellular space] <-> Pimelate [periplasm]

255. pimelate transport via diffusion, reversible, periplasmatic
   Pimelate [periplasm] <-> Pimelate [cytosol]

256. phosphate transport via ABC system, periplasmatic
   ATP [cytosol] + Water [cytosol] + hydrogenphosphate [periplasm] -> ADP [cytosol] + proton [cytosol] + 2 hydrogenphosphate [cytosol]

257. PIt6b irreversible, periplasmatic
   proton [periplasm] + hydrogenphosphate [periplasm] -> proton [cytosol] + hydrogenphosphate [cytosol]

258. PIt7ir, periplasmatic
   3 Sodium [periplasm] + hydrogenphosphate [periplasm] -> 3 Sodium [cytosol] + hydrogenphosphate [cytosol]

259. hydrogenphosphate diffusion extracellular to periplasm
   hydrogenphosphate [extracellular space] <-> hydrogenphosphate [periplasm]

260. (R)-Pantothenate diffusion extracellular to periplasm
   (R)-Pantothenate [extracellular space] <-> (R)-Pantothenate [periplasm]

261. Pantothenate sodium symporter, periplasmatic
   Sodium [periplasm] + (R)-Pantothenate [periplasm] -> Sodium [cytosol] + (R)-Pantothenate [cytosol]

262. Diphosphate export via proton symport, periplasmatic
   proton [cytosol] + Diphosphate [cytosol] -> proton [periplasm] + Diphosphate [periplasm]

263. Diphosphate diffusion extracellular to periplasm
   Diphosphate [extracellular space] <-> Diphosphate [periplasm]

264. L-proline diffusion extracellular to periplasm
   L-proline [extracellular space] <-> L-proline [periplasm]

265. Transport of Proline via Pat4, periplasmatic
   L-proline [periplasm] <-> L-proline [cytosol]

266. L-proline transport via ABC system, periplasmatic
   ATP [cytosol] + Water [cytosol] + L-proline [periplasm] -> ADP [cytosol] + proton [cytosol] + hydrogenphosphate [cytosol] + L-proline [cytosol]

267. L proline transport in via proton symport, periplasmatic
   proton [periplasm] + L-proline [periplasm] -> proton [cytosol] + L-proline [cytosol]

268. Na+/Proline-L Symporter, periplasmatic
   Sodium [periplasm] + L-proline [periplasm] -> Sodium [cytosol] + L-proline [cytosol]

269. Riboflavin diffusion extracellular to periplasm
   Riboflavin [extracellular space] <-> Riboflavin [periplasm]

270. riboflavin transport in via proton symport reversible, periplasmatic
   proton [periplasm] + Riboflavin [periplasm] <-> proton [cytosol] + Riboflavin [cytosol]

271. Salicin diffusion extracellular to periplasm
   Salicin [extracellular space] <-> Salicin [periplasm]

272. salicin transport via PEP:Pyr PTS, periplasmatic
   Phosphoenolpyruvate [cytosol] + Salicin [periplasm] -> Pyruvate [cytosol] + Salicin 6-phosphate [cytosol]

273. D-glucitol diffusion extracellular to periplasm
   D-glucitol [extracellular space] <-> D-glucitol [periplasm]

274. D sorbitol transport via PEPPyr PTS, periplasmatic
   Phosphoenolpyruvate [cytosol] + D-glucitol [periplasm] -> Pyruvate [cytosol] + D-Sorbitol 6-phosphate [cytosol]

275. D-serine diffusion extracellular to periplasm
   D-serine [extracellular space] <-> D-serine [periplasm]

276. d_Serine transport via proton symport, periplasmatic
   proton [periplasm] + D-serine [periplasm] <-> proton [cytosol] + D-serine [cytosol]

277. L-serine diffusion extracellular to periplasm
   L-serine [extracellular space] <-> L-serine [periplasm]

278. L-serine reversible transport via proton symport, periplasmatic
   proton [periplasm] + L-serine [periplasm] <-> proton [cytosol] + L-serine [cytosol]

279. sulfate diffusion extracellular to periplasm
   sulfate [extracellular space] <-> sulfate [periplasm]

280. sulfate transport in via proton symport, periplasmatic
   proton [periplasm] + sulfate [periplasm] <-> proton [cytosol] + sulfate [cytosol]

281. sulfate transport via ABC system, periplasmatic, EC 3.6.3.25
   ATP [cytosol] + Water [cytosol] + sulfate [periplasm] -> ADP [cytosol] + proton [cytosol] + hydrogenphosphate [cytosol] + sulfate [cytosol]

282. Spermidine diffusion extracellular to periplasm
   Spermidine [extracellular space] <-> Spermidine [periplasm]

283. spermidine transport via ABC system, periplasmatic, EC 3.6.3.31
   ATP [cytosol] + Water [cytosol] + Spermidine [periplasm] -> ADP [cytosol] + proton [cytosol] + hydrogenphosphate [cytosol] + Spermidine [cytosol]

284. Succinate diffusion extracellular to periplasm
   Succinate [extracellular space] <-> Succinate [periplasm]

285. succinate transport via proton symport (2 H), periplasmatic
   2 proton [periplasm] + Succinate [periplasm] -> 2 proton [cytosol] + Succinate [cytosol]

286. Succinate transport via diffusion, periplasmatic
   Succinate [cytosol] <-> Succinate [periplasm]

287. Sucrose diffusion extracellular to periplasm
   Sucrose [extracellular space] <-> Sucrose [periplasm]

288. sucrose transport via PEP:Pyr PTS, periplasmatic
   Phosphoenolpyruvate [cytosol] + Sucrose [periplasm] -> Pyruvate [cytosol] + Sucrose 6-phosphate [cytosol]

289. sulfoacetate diffusion extracellular to periplasm
   sulfoacetate [extracellular space] <-> sulfoacetate [periplasm]

290. sulfoacetate transport via ABC system, periplasmatic
   ATP [cytosol] + Water [cytosol] + sulfoacetate [periplasm] -> ADP [cytosol] + proton [cytosol] + hydrogenphosphate [cytosol] + sulfoacetate [cytosol]

291. Taurine diffusion extracellular to periplasm
   Taurine [extracellular space] <-> Taurine [periplasm]

292. taurine transport via ABC system, periplasmatic, EC 3.6.3.36
   ATP [cytosol] + Water [cytosol] + Taurine [periplasm] -> ADP [cytosol] + proton [cytosol] + hydrogenphosphate [cytosol] + Taurine [cytosol]

293. Thiamin diffusion extracellular to periplasm
   Thiamin [extracellular space] <-> Thiamin [periplasm]

294. Thiamine Transport in via Proton Antiport, periplasmatic
   proton [cytosol] + Thiamin [periplasm] <-> proton [periplasm] + Thiamin [cytosol]

295. Trehalose diffusion extracellular to periplasm
   Trehalose [extracellular space] <-> Trehalose [periplasm]

296. trehalose transport via PEP:Pyr PTS, periplasmatic, EC 2.7.1.69
   Phosphoenolpyruvate [cytosol] + Trehalose [periplasm] -> Pyruvate [cytosol] + alpha,alpha-Trehalose 6-phosphate [cytosol]

297. L-tryptophan diffusion extracellular to periplasm
   L-tryptophan [extracellular space] <-> L-tryptophan [periplasm]

298. L-tryptophan reversible transport via proton symport, periplasmatic
   proton [periplasm] + L-tryptophan [periplasm] <-> proton [cytosol] + L-tryptophan [cytosol]

299. thiosulfate(2-) diffusion extracellular to periplasm
   thiosulfate(2-) [extracellular space] <-> thiosulfate(2-) [periplasm]

300. thiosulfate transport via ABC system, periplasmatic, EC 3.6.3.25
   ATP [cytosol] + Water [cytosol] + thiosulfate(2-) [periplasm] -> ADP [cytosol] + proton [cytosol] + hydrogenphosphate [cytosol] + thiosulfate(2-) [cytosol]

301. tetradecanoate (n-C14:0) diffusion extracellular to periplasm
   tetradecanoate (n-C14:0) [extracellular space] <-> tetradecanoate (n-C14:0) [periplasm]

302. Tetradecanoate transport via proton symport, periplasmatic
   proton [periplasm] + tetradecanoate (n-C14:0) [periplasm] -> proton [cytosol] + tetradecanoate (n-C14:0) [cytosol]

303. L-tyrosine diffusion extracellular to periplasm
   L-tyrosine [extracellular space] <-> L-tyrosine [periplasm]

304. L-tyrosine reversible transport via proton symport, periplasmatic
   proton [periplasm] + L-tyrosine [periplasm] <-> proton [cytosol] + L-tyrosine [cytosol]

305. uracil diffusion extracellular to periplasm
   uracil [extracellular space] <-> uracil [periplasm]

306. uracil transport in via proton symport, periplasmatic
   proton [periplasm] + uracil [periplasm] -> proton [cytosol] + uracil [cytosol]

307. L-valine diffusion extracellular to periplasm
   L-valine [extracellular space] <-> L-valine [periplasm]

308. L-valine reversible transport via proton symport, periplasmatic
   proton [periplasm] + L-valine [periplasm] <-> proton [cytosol] + L-valine [cytosol]

309. Xanthine diffusion extracellular to periplasm
   Xanthine [extracellular space] <-> Xanthine [periplasm]

310. xanthine transport in via proton symport, periplasmatic
   proton [periplasm] + Xanthine [periplasm] -> proton [cytosol] + Xanthine [cytosol]

Subsystem: Transport, periplasmatic